One subsystem of TRUNC_050 (petemeng/metagenomics-best-practices), a genome-scale metabolic model of an organism or community that the file does not name: 3 reactions and 1 gene.

1. 3-oxoadipate:NAD+ oxidoreductase, EC 1.3.1.32
   H+ + NADH + Maleylacetate => NAD + 3-Oxoadipate  (cytosol)
   Genes: TRUNC_050__k141_48685_4

2. 3-oxoadipate:NADP+ oxidoreductase, EC 1.3.1.32
   H+ + NADPH + Maleylacetate => NADP + 3-Oxoadipate  (cytosol)
   Genes: TRUNC_050__k141_48685_4

3. maleylacetate reductase, EC 1.3.1.32
   H+ + NADH + 5-Methylmaleylacetate => NAD + 2-Methyl-3-oxoadipate  (cytosol)
   Genes: TRUNC_050__k141_48685_4

Subsystem: gamma-resorcylate degradation I